Pathway: Biosynthesis of secondary metabolites - Saccharibacillus brassicae (part 2 of 3)
KEGG pathway saca01110
Organism: Saccharibacillus brassicae (Prokaryotes > Bacteria > Bacilli > Saccharibacillus)
Projected from a reference pathway through KEGG orthologs, so not all of it need apply to this organism.

Lycopene biosynthesis, geranylgeranyl-PP => lycopene (module M00097, partly present):
11) all-trans-zeta-Carotene <=> all-trans-Neurosporene. all-trans-zeta-Carotene + Reduced acceptor + Oxygen <=> all-trans-Neurosporene + 2 H2O + Acceptor (R04798, EC 1.3.99.26, 1.3.99.28, 1.3.99.31). Catalysed by phytoene desaturase: crtI.
12) all-trans-Neurosporene <=> Lycopene. all-trans-Neurosporene + Reduced acceptor + Oxygen <=> Lycopene + Acceptor + 2 H2O (R04800, EC 1.3.99.26, 1.3.99.31). Catalysed by phytoene desaturase: crtI.

Staphyloferrin B biosynthesis, L-serine => staphyloferrin B (module M00875, partly present):
1) L-Serine <=> O-Phospho-L-serine. Reaction R12344. No gene is listed for this step.
2) O-Phospho-L-serine <=> N-[(2S)-2-Amino-2-carboxyethyl]-L-glutamate. O-Phospho-L-serine + L-Glutamate <=> N-[(2S)-2-Amino-2-carboxyethyl]-L-glutamate + Orthophosphate (R11705, EC 2.5.1.140). Catalysed by N-(2-amino-2-carboxyethyl)-L-glutamate synthase: sbnA (FFV09_03660).
3) N-[(2S)-2-Amino-2-carboxyethyl]-L-glutamate <=> L-2,3-Diaminopropanoate. N-[(2S)-2-Amino-2-carboxyethyl]-L-glutamate + NAD+ + H2O <=> 2-Oxoglutarate + L-2,3-Diaminopropanoate + NADH + H+ (R11655, EC 1.5.1.51). Catalysed by N-[(2S)-2-amino-2-carboxyethyl]-L-glutamate dehydrogenase: sbnB (FFV09_03655).
4) L-2,3-Diaminopropanoate + Citrate <=> 2-[(L-Alanin-3-ylcarbamoyl)methyl]-2-hydroxybutanedioate. ATP + L-2,3-Diaminopropanoate + Citrate <=> AMP + Diphosphate + 2-[(L-Alanin-3-ylcarbamoyl)methyl]-2-hydroxybutanedioate (R12308, EC 6.3.2.54). Catalysed by L-2,3-diaminopropanoate---citrate ligase: FFV09_03670.
5) 2-[(L-Alanin-3-ylcarbamoyl)methyl]-2-hydroxybutanedioate <=> 2-[(2-Aminoethylcarbamoyl)methyl]-2-hydroxybutanedioate. 2-[(L-Alanin-3-ylcarbamoyl)methyl]-2-hydroxybutanedioate <=> 2-[(2-Aminoethylcarbamoyl)methyl]-2-hydroxybutanedioate + CO2 (R12309, EC 4.1.1.117). Catalysed by 2-[(L-alanin-3-ylcarbamoyl)methyl]-2-hydroxybutanedioate decarboxylase: FFV09_03650.
6) 2-[(2-Aminoethylcarbamoyl)methyl]-2-hydroxybutanedioate <=> 2-[(L-Alanin-3-ylcarbamoyl)methyl]-3-(2-aminoethylcarbamoyl)-2-hydroxypropanoate. ATP + 2-[(2-Aminoethylcarbamoyl)methyl]-2-hydroxybutanedioate + L-2,3-Diaminopropanoate <=> AMP + Diphosphate + 2-[(L-Alanin-3-ylcarbamoyl)methyl]-3-(2-aminoethylcarbamoyl)-2-hydroxypropanoate (R12311, EC 6.3.2.55). Catalysed by 2-[(L-alanin-3-ylcarbamoyl)methyl]-3-(2-aminoethylcarbamoyl)-2-hydroxypropanoate/diaminobutyryl-citryl-ethanolamine synthase: FFV09_03640, FFV09_03645.
7) 2-[(L-Alanin-3-ylcarbamoyl)methyl]-3-(2-aminoethylcarbamoyl)-2-hydroxypropanoate <=> Staphyloferrin B. Reaction R12312. No gene is listed for this step.

Ornithine-ammonia cycle (module M00978, partly present):
1) Ammonia <=> L-Glutamine. ATP + L-Glutamate + Ammonia <=> ADP + Orthophosphate + L-Glutamine (R00253, EC 6.3.1.2). Catalysed by glutamine synthetase: glnA (FFV09_17785), glnA (FFV09_23145).
2) L-Glutamine <=> Carbamoyl phosphate. 2 ATP + L-Glutamine + HCO3- + H2O <=> 2 ADP + Orthophosphate + L-Glutamate + Carbamoyl phosphate (R00575, EC 6.3.5.5). Catalysed by carbamoyl-phosphate synthase large subunit: carB (FFV09_02685); carbamoyl-phosphate synthase small subunit: carA (FFV09_02690), carA (FFV09_20035).
3) Carbamoyl phosphate <=> L-Citrulline. Carbamoyl phosphate + L-Ornithine <=> Orthophosphate + L-Citrulline (R01398, EC 2.1.3.3). Catalysed by ornithine carbamoyltransferase: argF (FFV09_08195).
4) L-Citrulline <=> N-(L-Arginino)succinate. ATP + L-Citrulline + L-Aspartate <=> AMP + Diphosphate + N-(L-Arginino)succinate (R01954, EC 6.3.4.5). Catalysed by argininosuccinate synthase: FFV09_08190.
5) N-(L-Arginino)succinate <=> L-Arginine. N-(L-Arginino)succinate <=> Fumarate + L-Arginine (R01086, EC 4.3.2.1). Catalysed by argininosuccinate lyase: argH (FFV09_08185).
6) L-Arginine <=> CO2 + Ammonia. Reaction R13308. No gene is listed for this step.

Staphyloxanthin biosynthesis, bacteria, farnesyl-PP => staphyloxanthin (module M01038, partly present):
1) trans,trans-Farnesyl diphosphate <=> Presqualene diphosphate. 2 trans,trans-Farnesyl diphosphate <=> Diphosphate + Presqualene diphosphate (R00702, EC 2.5.1.96). Catalysed by 4,4'-diapophytoene synthase: FFV09_08620.
2) Presqualene diphosphate <=> 4,4'-Diapophytoene. Presqualene diphosphate <=> 4,4'-Diapophytoene + Diphosphate (R09793, EC 2.5.1.96). Catalysed by 4,4'-diapophytoene synthase: FFV09_08620.
3) 4,4'-Diapophytoene <=> 4,4'-Diaponeurosporene. 4,4'-Diapophytoene + 3 FAD <=> 4,4'-Diaponeurosporene + 3 FADH2 (R07653, EC 1.3.8.2). Catalysed by 4,4'-diapophytoene desaturase: crtI (FFV09_08630).
4) 4,4'-Diaponeurosporene => 4,4'-Diaponeurosporen-4-al. 4,4'-Diaponeurosporene + 2 Reduced acceptor + 2 Oxygen <=> 4,4'-Diaponeurosporen-4-al + 2 Acceptor + 3 H2O (R09727, EC 1.14.99.44). Catalysed by diapolycopene oxygenase: crtI (FFV09_16680).
5) 4,4'-Diaponeurosporen-4-al => 4,4'-Diaponeurosporenic acid. 4,4'-Diaponeurosporen-4-al + Reduced acceptor + Oxygen <=> 4,4'-Diaponeurosporenic acid + Acceptor + H2O (R09728, EC 1.2.99.-). Catalysed by diapolycopene oxygenase: crtI.
6) 4,4'-Diaponeurosporenic acid <=> Glucosyl-4,4'-diaponeurosporenoate (R07655, EC 2.4.1.-). Catalysed by 4,4'-diaponeurosporenoate glycosyltransferase: FFV09_16695.
7) Glucosyl-4,4'-diaponeurosporenoate <=> Staphyloxanthin (R07656, EC 2.3.1.-). Catalysed by glycosyl-4,4'-diaponeurosporenoate acyltransferase: FFV09_13080.

Glyoxylate cycle (module M00012, partly present):
1) Acetyl-CoA + Oxaloacetate <=> Citrate. Citrate + CoA <=> Acetyl-CoA + H2O + Oxaloacetate (R00351, EC 2.3.3.5). Catalysed by 2-methylcitrate synthase: citZ (FFV09_18000).
2) Citrate <=> cis-Aconitate. Citrate <=> cis-Aconitate + H2O (R01325, EC 4.2.1.3). Catalysed by aconitate hydratase A / 2-methylisocitrate dehydratase: acnA (FFV09_14010).
3) cis-Aconitate <=> Isocitrate. Isocitrate <=> cis-Aconitate + H2O (R01900, EC 4.2.1.3). Catalysed by aconitate hydratase A / 2-methylisocitrate dehydratase: acnA.
4) Isocitrate <=> Glyoxylate. Reaction R00479. No gene is listed for this step.
5) Acetyl-CoA + Glyoxylate => (S)-Malate. Reaction R00472 or R00473 then R10612. No gene is listed for this step.
6) (S)-Malate <=> Oxaloacetate. (S)-Malate + NAD+ <=> Oxaloacetate + NADH + H+ (R00342, EC 1.1.1.37). Catalysed by malate dehydrogenase: mdh (FFV09_18010).

Phenylalanine biosynthesis, chorismate => phenylpyruvate => phenylalanine (module M00024, partly present):
1) Chorismate <=> Prephenate (R01715, EC 5.4.99.5). Catalysed by chorismate mutase: aroH (FFV09_00720); chorismate mutase: FFV09_03950.
2) Prephenate <=> Phenylpyruvate. Prephenate <=> Phenylpyruvate + H2O + CO2 (R01373, EC 4.2.1.51). Catalysed by prephenate dehydratase: pheA (FFV09_03935).
3) Phenylpyruvate <=> L-Phenylalanine. L-Phenylalanine + 2-Oxoglutarate <=> Phenylpyruvate + L-Glutamate (R00694, EC 2.6.1.9). Catalysed by histidinol-phosphate aminotransferase: FFV09_00690.

Trehalose biosynthesis, D-glucose-1P => trehalose (module M00565, partly present):
1) D-Glucose 1-phosphate <=> ADP-glucose. ATP + D-Glucose 1-phosphate <=> Diphosphate + ADP-glucose (R00948, EC 2.7.7.27). Catalysed by glucose-1-phosphate adenylyltransferase: glgD (FFV09_06160), FFV09_06165, FFV09_22505.
2) ADP-glucose <=> Amylose. ADP-glucose + Amylose <=> ADP + Amylose (R02421, EC 2.4.1.21). Catalysed by starch synthase: glgA (FFV09_22495).
3) Amylose <=> Starch (R02110, EC 2.4.1.18). Catalysed by 1,4-alpha-glucan branching enzyme: glgB (FFV09_22500).
4) Starch <=> Maltodextrin. Reaction R11261. No gene is listed for this step.
5) Maltodextrin <=> 1-alpha-D-[(1->4)-alpha-D-Glucosyl](n-1)-alpha-D-glucopyranoside. Reaction R01824. No gene is listed for this step.
6) 1-alpha-D-[(1->4)-alpha-D-Glucosyl](n-1)-alpha-D-glucopyranoside <=> alpha,alpha-Trehalose. Reaction R11256. No gene is listed for this step.

Further reactions:
  trans-Anhydromevalonate 5-phosphate <=> Isopentenyl phosphate. trans-Anhydromevalonate 5-phosphate <=> Isopentenyl phosphate + CO2 (R12895, EC 4.1.1.126). Catalysed by flavin prenyltransferase: FFV09_00755.
  2-Phosphoglycolate <=> Glycolate. 2-Phosphoglycolate + H2O <=> Glycolate + Orthophosphate (R01334, EC 3.1.3.18). Catalysed by phosphoglycolate phosphatase: FFV09_03580, FFV09_05160, FFV09_17705, FFV09_17950, FFV09_22215, FFV09_22245.
  Hydrogen peroxide <=> Oxygen. 2 Hydrogen peroxide <=> Oxygen + 2 H2O (R00009, EC 1.11.1.6). Catalysed by catalase: FFV09_00250, FFV09_03615, FFV09_09655.
  Glyoxylate + L-Glutamate <=> 2-Oxoglutarate + Glycine. Glycine + 2-Oxoglutarate <=> Glyoxylate + L-Glutamate (R00372, EC 2.6.1.44). Catalysed by alanine-glyoxylate transaminase / (R)-3-amino-2-methylpropionate-pyruvate transaminase: FFV09_13600.
  Glycine <=> L-Serine. 5,10-Methylenetetrahydrofolate + Glycine + H2O <=> Tetrahydrofolate + L-Serine (R00945, EC 2.1.2.1). Catalysed by glycine hydroxymethyltransferase: FFV09_08540.
  Glycine <=> Ammonia. Glycine + Tetrahydrofolate + NAD+ <=> 5,10-Methylenetetrahydrofolate + Ammonia + CO2 + NADH + H+ (R01221, EC 1.4.1.27). Catalysed by glycine cleavage system P protein (glycine dehydrogenase) subunit 1: FFV09_03495; glycine cleavage system P protein (glycine dehydrogenase) subunit 2: FFV09_03500; dihydrolipoyl dehydrogenase: lpdA (FFV09_01080), lpdA (FFV09_22570); glycine cleavage system T protein (aminomethyltransferase): gcvT (FFV09_03490); glycine cleavage system H protein: gcvH (FFV09_03485).
  Demethylmenaquinol <=> Menaquinol. Demethylmenaquinol + S-Adenosyl-L-methionine <=> Menaquinol + S-Adenosyl-L-homocysteine (R09736, EC 2.1.1.163). Catalysed by demethylmenaquinone methyltransferase / 2-methoxy-6-polyprenyl-1,4-benzoquinol methylase: FFV09_00765.
  4-Hydroxybenzoate + all-trans-Polyprenyl diphosphate <=> 4-Hydroxy-3-polyprenylbenzoate. all-trans-Polyprenyl diphosphate + 4-Hydroxybenzoate <=> 4-Hydroxy-3-polyprenylbenzoate + Diphosphate (R05000, EC 2.5.1.39). Catalysed by 4-hydroxybenzoate polyprenyltransferase: FFV09_00760, FFV09_13605.
  4-Hydroxy-3-polyprenylbenzoate <=> 2-Polyprenylphenol. 2-Polyprenylphenol + CO2 <=> 4-Hydroxy-3-polyprenylbenzoate (R04985, EC 4.1.1.98). Catalysed by 4-hydroxy-3-polyprenylbenzoate decarboxylase: FFV09_00240; flavin prenyltransferase: FFV09_00755.
  2-Methoxy-6-all-trans-polyprenyl-1,4-benzoquinol <=> 5-Methoxy-2-methyl-3-(all-trans-polyprenyl)benzene-1,4-diol. S-Adenosyl-L-methionine + 2-Methoxy-6-all-trans-polyprenyl-1,4-benzoquinol <=> S-Adenosyl-L-homocysteine + 5-Methoxy-2-methyl-3-(all-trans-polyprenyl)benzene-1,4-diol (R09737, EC 2.1.1.201). Catalysed by demethylmenaquinone methyltransferase / 2-methoxy-6-polyprenyl-1,4-benzoquinol methylase: FFV09_00765.
  D-Fructose 6-phosphate <=> D-Mannose 6-phosphate. D-Mannose 6-phosphate <=> D-Fructose 6-phosphate (R00772, EC 5.3.1.8). Catalysed by mannose-6-phosphate isomerase: manA (FFV09_06120).
  D-Mannose 1-phosphate <=> GDP-mannose. GTP + D-Mannose 1-phosphate <=> Diphosphate + GDP-mannose (R00885, EC 2.7.7.13). Catalysed by mannose-1-phosphate guanylyltransferase: FFV09_20145.
  Anthraniloyl-CoA <=> 2-Methylquinolin-4-ol. Anthraniloyl-CoA + 2 Malonyl-CoA <=> 2-Methylquinolin-4-ol + 3 CO2 + 3 CoA (R12049, EC 2.3.1.-). Catalysed by acyl carrier protein: acpP (FFV09_19385).
  Indoleglycerol phosphate <=> Indole. Indoleglycerol phosphate <=> Indole + D-Glyceraldehyde 3-phosphate (R02340, EC 4.2.1.20). Catalysed by tryptophan synthase alpha chain: FFV09_00695; tryptophan synthase beta chain: trpB.
  L-Methionine <=> S-Adenosyl-L-methionine. Orthophosphate + Diphosphate + S-Adenosyl-L-methionine <=> ATP + L-Methionine + H2O (R00177, EC 2.5.1.6). Catalysed by S-adenosylmethionine synthetase: FFV09_08385.
  Fe-coproporphyrin III <=> Heme. Fe-coproporphyrin III + 2 Hydrogen peroxide <=> Heme + 2 CO2 + 4 H2O (R11522, EC 1.3.98.5). Catalysed by hydrogen peroxide-dependent heme synthase: FFV09_06435.
  L-Arogenate <=> L-Phenylalanine. L-Arogenate <=> L-Phenylalanine + H2O + CO2 (R00691, EC 4.2.1.51). Catalysed by prephenate dehydratase: pheA.
  trans,trans-Farnesyl diphosphate <=> di-trans,poly-cis-Undecaprenyl diphosphate. trans,trans-Farnesyl diphosphate + 8 Isopentenyl diphosphate <=> di-trans,poly-cis-Undecaprenyl diphosphate + 8 Diphosphate (R06447, EC 2.5.1.31). Catalysed by undecaprenyl diphosphate synthase: FFV09_19740.
  trans,trans-Farnesyl diphosphate <=> all-trans-Heptaprenyl diphosphate. trans,trans-Farnesyl diphosphate + 4 Isopentenyl diphosphate <=> all-trans-Heptaprenyl diphosphate + 4 Diphosphate (R09247, EC 2.5.1.30). Catalysed by heptaprenyl diphosphate synthase component 1: FFV09_00770; heptaprenyl diphosphate synthase component 2: FFV09_00745.
  Acyl-carrier protein + Malonyl-CoA <=> Malonyl-[acyl-carrier protein]. Malonyl-CoA + Acyl-carrier protein <=> CoA + Malonyl-[acyl-carrier protein] (R01626, EC 2.3.1.39). Catalysed by [acyl-carrier-protein] S-malonyltransferase: FFV09_00030, fabD (FFV09_19375).
  Acetyl-CoA <=> Malonyl-CoA. ATP + Acetyl-CoA + HCO3- <=> ADP + Orthophosphate + Malonyl-CoA (R00742, EC 6.4.1.2). Catalysed by acetyl-CoA carboxylase, biotin carboxylase subunit: accC (FFV09_01250); acetyl-CoA carboxylase carboxyl transferase subunit alpha: FFV09_17980; acetyl-CoA carboxylase carboxyl transferase subunit beta: FFV09_17975; acetyl-CoA carboxylase biotin carboxyl carrier protein: accB (FFV09_01255).
  Acetaldehyde <=> Acetate. Acetaldehyde + NAD+ + H2O <=> Acetate + NADH + H+ (R00710, EC 1.2.1.3). Catalysed by aldehyde dehydrogenase (NAD+): FFV09_04990, FFV09_16685, FFV09_21510.
  Acetate <=> Acetyl-CoA. ATP + Acetate + CoA <=> AMP + Diphosphate + Acetyl-CoA (R00235, EC 6.2.1.1). Catalysed by acetyl-CoA synthetase: FFV09_21025, acsA (FFV09_23560).
  cis-beta-D-Glucosyl-2-hydroxycinnamate <=> cis-2-Hydroxycinnamate. cis-beta-D-Glucosyl-2-hydroxycinnamate + H2O <=> cis-2-Hydroxycinnamate + D-Glucose (R04998, EC 3.2.1.21). Catalysed by beta-glucosidase: FFV09_02190, FFV09_04555, FFV09_09975, FFV09_10965, FFV09_11560, FFV09_15375, FFV09_17155, FFV09_19170; beta-glucosidase: FFV09_07225.
  Malonyl-CoA <=> Dodecanoyl-[acyl-carrier protein]. Malonyl-CoA + Acetyl-CoA <=> Dodecanoyl-[acyl-carrier protein] (R11671). Catalysed by 3-oxoacyl-[acyl-carrier protein] reductase: fabG (FFV09_19380), FFV09_19870, FFV09_23525; enoyl-[acyl-carrier protein] reductase I: fabI (FFV09_14025); [acyl-carrier-protein] S-malonyltransferase: FFV09_00030, fabD.
  Glycerone phosphate <=> sn-Glycerol 1-phosphate. sn-Glycerol 1-phosphate + NAD+ <=> Glycerone phosphate + NADH + H+ (R05679, EC 1.1.1.261). Catalysed by glycerol-1-phosphate dehydrogenase [NAD(P)+]: FFV09_15585.
  sn-Glycerol 1-phosphate <=> Heptaprenylglyceryl phosphate. sn-Glycerol 1-phosphate + all-trans-Heptaprenyl diphosphate <=> Heptaprenylglyceryl phosphate + Diphosphate (R12699, EC 2.5.1.-). Catalysed by heptaprenylglyceryl phosphate synthase: FFV09_07925.
  Heptaprenylglycerol <=> Diacetylheptaprenylglycerol. Heptaprenylglycerol + 2 Acetyl-CoA <=> Diacetylheptaprenylglycerol + 2 CoA (R12701, EC 2.3.1.-). Catalysed by heptaprenylglycerol acetyltransferase: FFV09_11255.
  Glycerone phosphate <=> sn-Glycerol 1-phosphate. sn-Glycerol 1-phosphate + NADP+ <=> Glycerone phosphate + NADPH + H+ (R05680, EC 1.1.1.261). Catalysed by glycerol-1-phosphate dehydrogenase [NAD(P)+]: FFV09_15585.
  Pyruvate <=> Phosphoenolpyruvate. ATP + Pyruvate <=> ADP + Phosphoenolpyruvate (R00200, EC 2.7.1.40). Catalysed by pyruvate kinase: pyk (FFV09_12140), pyk (FFV09_17985).
  Pyruvate <=> Acetyl-CoA. Pyruvate + CoA + NAD+ <=> Acetyl-CoA + CO2 + NADH + H+ (R00209, EC 1.2.1.104). Catalysed by pyruvate dehydrogenase E1 component subunit alpha: pdhA (FFV09_22585); pyruvate dehydrogenase E1 component subunit beta: FFV09_22580; dihydrolipoyl dehydrogenase: lpdA; pyruvate dehydrogenase E2 component (dihydrolipoyllysine-residue acetyltransferase): FFV09_22575.
  4-Coumarate <=> 4-Hydroxystyrene. 4-Coumarate <=> 4-Hydroxystyrene + CO2 (R02952, EC 4.1.1.102). Catalysed by flavin prenyltransferase: FFV09_00755.
  L-Tyrosine <=> 3-(4-Hydroxyphenyl)pyruvate. L-Tyrosine + 2-Oxoglutarate <=> 3-(4-Hydroxyphenyl)pyruvate + L-Glutamate (R00734, EC 2.6.1.9). Catalysed by histidinol-phosphate aminotransferase: FFV09_00690.
  Dimethylallyl diphosphate <=> tRNA containing 6-isopentenyladenosine. Dimethylallyl diphosphate + tRNA adenine <=> Diphosphate + tRNA containing 6-isopentenyladenosine (R01122, EC 2.5.1.75). Catalysed by tRNA dimethylallyltransferase: miaA (FFV09_23185).
  Dimethylallyl diphosphate <=> 1-Hydroxy-2-methyl-2-butenyl 4-diphosphate. Dimethylallyl diphosphate + 2 Oxidized ferredoxin + H2O <=> 1-Hydroxy-2-methyl-2-butenyl 4-diphosphate + 2 Reduced ferredoxin + 2 H+ (R08210, EC 1.17.7.4). Catalysed by 4-hydroxy-3-methylbut-2-en-1-yl diphosphate reductase: FFV09_17755.
  Chorismate <=> 3-[(1-Carboxyvinyl)oxy]benzoate. Chorismate <=> 3-[(1-Carboxyvinyl)oxy]benzoate + H2O (R10666, EC 4.2.1.151). Catalysed by chorismate dehydratase: FFV09_00750.
  3-[(1-Carboxyvinyl)oxy]benzoate <=> 6-Amino-6-deoxyfutalosine. S-Adenosyl-L-methionine + 3-[(1-Carboxyvinyl)oxy]benzoate + H2O <=> 6-Amino-6-deoxyfutalosine + L-Methionine + HCO3- (R10667, EC 2.5.1.120). Catalysed by aminodeoxyfutalosine synthase: mqnE (FFV09_06490).
  Dehypoxanthine futalosine <=> Cyclic dehypoxanthine futalosine. Dehypoxanthine futalosine + S-Adenosyl-L-methionine <=> Cyclic dehypoxanthine futalosine + 5'-Deoxyadenosine + L-Methionine (R08588, EC 1.21.98.1). Catalysed by cyclic dehypoxanthinyl futalosine synthase: mqnC (FFV09_17680).
  Cyclic dehypoxanthine futalosine <=> 1,4-Dihydroxy-6-naphthoate. Cyclic dehypoxanthine futalosine <=> 1,4-Dihydroxy-6-naphthoate + Glycerone (R08589, EC 4.1.99.29). Catalysed by 5,8-dihydroxy-2-naphthoate synthase: FFV09_15530.
  Menaquinone <=> Menaquinol. Menaquinone + H+ + NADH <=> Menaquinol + NAD+ (R02964, EC 1.6.5.2). Catalysed by NAD(P)H dehydrogenase (quinone): FFV09_09700; NAD(P)H dehydrogenase (quinone): FFV09_09360.
  Futalosine <=> Dehypoxanthine futalosine. Futalosine + H2O <=> Dehypoxanthine futalosine + Hypoxanthine (R08587, EC 3.2.2.26). Catalysed by futalosine hydrolase: FFV09_15535.
  Phylloquinol <=> Phylloquinone. Phylloquinone + NADH + H+ <=> Phylloquinol + NAD+ (R03816, EC 1.6.5.2). Catalysed by NAD(P)H dehydrogenase (quinone): FFV09_09700; NAD(P)H dehydrogenase (quinone): FFV09_09360.
  2-Oxoglutarate <=> Succinyl-CoA. 2-Oxoglutarate + CoA + NAD+ <=> Succinyl-CoA + CO2 + NADH + H+ (R08549, EC 1.2.1.105). Catalysed by 2-oxoglutarate dehydrogenase E1 component: FFV09_20050; dihydrolipoyl dehydrogenase: lpdA; 2-oxoglutarate dehydrogenase E2 component (dihydrolipoamide succinyltransferase): odhB (FFV09_20055).
  L-Glutamate <=> 2-Oxoglutarate. 2 L-Glutamate + NADP+ <=> L-Glutamine + 2-Oxoglutarate + NADPH + H+ (R00114, EC 1.4.1.13). Catalysed by glutamate synthase (NADPH) large chain: gltB (FFV09_16615); glutamate synthase (NADPH) small chain: FFV09_22555.
  L-Glutamate <=> L-Glutamyl 5-phosphate. ATP + L-Glutamate <=> ADP + L-Glutamyl 5-phosphate (R00239, EC 2.7.2.11). Catalysed by glutamate 5-kinase: FFV09_00485.
  L-Glutamate <=> N-Acetyl-L-glutamate. Acetyl-CoA + L-Glutamate <=> CoA + N-Acetyl-L-glutamate (R00259, EC 2.3.1.1). Catalysed by amino-acid N-acetyltransferase: FFV09_03115; glutamate N-acetyltransferase / amino-acid N-acetyltransferase: argJ (FFV09_08210); N-acetylglutamate synthase: FFV09_05550.
  N-Acetyl-L-glutamate <=> N-Acetyl-L-glutamate 5-phosphate. ATP + N-Acetyl-L-glutamate <=> ADP + N-Acetyl-L-glutamate 5-phosphate (R02649, EC 2.7.2.8). Catalysed by acetylglutamate kinase: argB (FFV09_08205).
  L-Glutamate + L-Aspartate 4-semialdehyde <=> 2-Oxoglutarate + L-2,4-Diaminobutanoate (R06977, EC 2.6.1.76). Catalysed by diaminobutyrate-2-oxoglutarate transaminase: ectB (FFV09_00020).
  Uroporphyrinogen I <=> Coproporphyrinogen I. Uroporphyrinogen I <=> Coproporphyrinogen I + 4 CO2 (R04972, EC 4.1.1.37). Catalysed by uroporphyrinogen decarboxylase: hemE.
  Coproporphyrinogen III <=> Coproporphyrin III. Coproporphyrinogen III + 3 Oxygen <=> Coproporphyrin III + 3 Hydrogen peroxide (R04178, EC 1.3.3.15). Catalysed by protoporphyrinogen/coproporphyrinogen III oxidase: hemG.
  Heme <=> Heme O. Heme + H2O + trans,trans-Farnesyl diphosphate <=> Heme O + Diphosphate (R07411, EC 2.5.1.141). Catalysed by heme o synthase: cyoE (FFV09_06615).
  3-Phospho-D-glycerate <=> 3-Phospho-D-glyceroyl phosphate. ATP + 3-Phospho-D-glycerate <=> ADP + 3-Phospho-D-glyceroyl phosphate (R01512, EC 2.7.2.3). Catalysed by phosphoglycerate kinase: FFV09_11415.
  3-Phospho-D-glycerate <=> 3-Phosphonooxypyruvate. 3-Phospho-D-glycerate + NAD+ <=> 3-Phosphonooxypyruvate + NADH + H+ (R01513, EC 1.1.1.95). Catalysed by D-3-phosphoglycerate dehydrogenase / 2-oxoglutarate reductase: FFV09_00845.
  L-Serine <=> Pyruvate. L-Serine <=> Pyruvate + Ammonia (R00220, EC 4.3.1.17, 4.3.1.19). Catalysed by L-serine dehydratase: sdaAB (FFV09_16885), sdaAA (FFV09_16890); threonine dehydratase: ilvA (FFV09_14285).
  L-Serine <=> O-Phospho-L-serine. O-Phospho-L-serine + H2O <=> L-Serine + Orthophosphate (R00582, EC 3.1.3.3). Catalysed by phosphoserine phosphatase: FFV09_22685.
  O-Phospho-L-serine <=> 3-Phosphonooxypyruvate. O-Phospho-L-serine + 2-Oxoglutarate <=> 3-Phosphonooxypyruvate + L-Glutamate (R04173, EC 2.6.1.52). Catalysed by phosphoserine aminotransferase: serC (FFV09_17795).
  L-Cystathionine <=> L-Homocysteine. L-Cystathionine + H2O <=> L-Homocysteine + Ammonia + Pyruvate (R01286, EC 4.4.1.13). Catalysed by cysteine-S-conjugate beta-lyase: FFV09_17670; cysteine-S-conjugate beta-lyase: FFV09_15365.
  L-Homocysteine <=> L-Methionine. 5-Methyltetrahydrofolate + L-Homocysteine <=> Tetrahydrofolate + L-Methionine (R00946, EC 2.1.1.13). Catalysed by methionine synthase / methylenetetrahydrofolate reductase (NADH): FFV09_23360.
  2-(2'-Methylthio)ethylmalic acid <=> 3-(2'-Methylthio)ethylmalic acid (R08620, EC 4.2.1.170). Catalysed by 3-isopropylmalate/(R)-2-methylmalate dehydratase large subunit: leuC.
  2-Oxo-5-methylthiopentanoic acid <=> Homomethionine. 2-Oxo-5-methylthiopentanoic acid + L-Amino acid <=> Homomethionine + 2-Oxo acid (R08622, EC 2.6.1.-). Catalysed by branched-chain amino acid aminotransferase: FFV09_11380.
  L-Homocysteine <=> L-Methionine. 5-Methyltetrahydropteroyltri-L-glutamate + L-Homocysteine <=> Tetrahydropteroyltri-L-glutamate + L-Methionine (R04405, EC 2.1.1.14). Catalysed by 5-methyltetrahydropteroyltriglutamate--homocysteine methyltransferase: metE (FFV09_23365).
  L-Homocysteine <=> L-Methionine. S-Methyl-L-methionine + L-Homocysteine <=> 2 L-Methionine (R11063, EC 2.1.1.10). Catalysed by homocysteine S-methyltransferase: mmuM (FFV09_07340).
  D-Glycerate <=> 2-Phospho-D-glycerate. D-Glycerate + ATP <=> 2-Phospho-D-glycerate + ADP (R08572, EC 2.7.1.165). Catalysed by glycerate 2-kinase: FFV09_09760.
  2-Phospho-D-glycerate <=> Phosphoenolpyruvate. 2-Phospho-D-glycerate <=> Phosphoenolpyruvate + H2O (R00658, EC 4.2.1.11). Catalysed by enolase 1/2/3: FFV09_11430.
  2-Phospho-D-glycerate <=> 3-Phospho-D-glycerate (R01518, EC 5.4.2.11, 5.4.2.12). Catalysed by 2,3-bisphosphoglycerate-dependent phosphoglycerate mutase: gpmA (FFV09_16125), FFV09_18875; 2,3-bisphosphoglycerate-independent phosphoglycerate mutase: FFV09_11425.
  Ammonia <=> L-Glutamine. L-Glutamine + H2O <=> L-Glutamate + Ammonia (R00256, EC 3.5.1.2, 6.3.5.5). Catalysed by glutaminase: glsA (FFV09_19000); carbamoyl-phosphate synthase large subunit: carB; carbamoyl-phosphate synthase small subunit: carA; phosphoribosylformylglycinamidine synthase subunit PurQ / glutaminase: purQ (FFV09_14240).
  L-Proline <=> (S)-1-Pyrroline-5-carboxylate. L-Proline + NAD+ <=> (S)-1-Pyrroline-5-carboxylate + NADH + H+ (R01248, EC 1.5.1.2). Catalysed by pyrroline-5-carboxylate reductase: proC (FFV09_00495).
  L-Proline <=> (S)-1-Pyrroline-5-carboxylate. L-Proline + NADP+ <=> (S)-1-Pyrroline-5-carboxylate + NADPH + H+ (R01251, EC 1.5.1.2). Catalysed by pyrroline-5-carboxylate reductase: proC.
  ATP + Glycerol <=> ADP + sn-Glycerol 3-phosphate (R00847, EC 2.7.1.30). Catalysed by glycerol kinase: glpK (FFV09_00850).
  Links Glycerol and Glycerone. Glycerol + NAD+ <=> Glycerone + NADH + H+ (R01034, EC 1.1.1.6). Catalysed by glycerol dehydrogenase: FFV09_02460, FFV09_15610.
  Links D-Glyceraldehyde and D-Glycerate. D-Glyceraldehyde + NAD+ + H2O <=> D-Glycerate + NADH + H+ (R01752, EC 1.2.1.3). Catalysed by aldehyde dehydrogenase (NAD+): FFV09_04990, FFV09_16685, FFV09_21510.
  Phosphatidate <=> CDP-diacylglycerol. CTP + Phosphatidate <=> Diphosphate + CDP-diacylglycerol (R01799, EC 2.7.7.41). Catalysed by phosphatidate cytidylyltransferase: FFV09_09905, FFV09_19745.
  Phosphatidate <=> 1-Acyl-sn-glycerol 3-phosphate. Phosphatidate + CoA <=> 1-Acyl-sn-glycerol 3-phosphate + Acyl-CoA (R02241, EC 2.3.1.51). Catalysed by 1-acyl-sn-glycerol-3-phosphate acyltransferase: FFV09_07330.
  1,2-Diacyl-sn-glycerol <=> Phosphatidate. ATP + 1,2-Diacyl-sn-glycerol <=> ADP + Phosphatidate (R02240, EC 2.7.1.107). Catalysed by diacylglycerol kinase (ATP): FFV09_14450.
  ADP <=> ATP. ATP + NDP <=> ADP + Nucleoside triphosphate (R00331, EC 2.7.4.6). Catalysed by nucleoside-diphosphate kinase: FFV09_00740.
